Organism: Bos taurus
Category: Metabolite Pathway / Metabolic
Propagated by homology from SMP0032133

## Description
A triglyceride (TG, triacylglycerol, TAG, or triacylglyceride) is an ester derived from glycerol and three fatty acids. Triglycerides are the main constituents of body fat in humans and other animals, as well as vegetable fat. They are also present in the blood to enable the bidirectional transference of adipose fat and blood glucose from the liver, and are a major component of human skin oils. (Wikipedia) De novo biosynthesis of triglycerides is also known as the phosphatidic acid pathway, and it is mainly associated with the liver and adipose tissue. All membrane-localized enzymes are coloured dark green in the image. First, dihydroxyacetone phosphate (or glycerone phosphate) from glycolysis is used by the cytosolic enzyme glycerol-3-phosphate dehydrogenase [NAD(+)] to synthesize sn-glycerol 3-phosphate. Second, the mitochondrial outer membrane enzyme glycerol-3-phosphate acyltransferase esterifies an acyl-group to the sn-1 position of sn-glycerol 3-phosphate to form 1-acyl-sn-glycerol 3-phosphate (lysophosphatidic acid or LPA). The next three steps are localized to the endoplasmic reticulum membrane. The enzyme 1-acyl-sn-glycerol-3-phosphate acyltransferase converts LPA into phosphatidic acid (1,2-diacyl-sn-glycerol 3-phosphate) by esterifying an acyl-group to the sn-2 position of the glycerol backbone. Next, magnesium-dependent phosphatidate phosphatase catalyzes the conversion of phosphatidic acid into diacylglycerol. Last, the enzyme diacylglycerol O-acyltransferase synthesizes triacylglycerol from diacylglycerol and a fatty acyl-CoA.

## Reactions among these elements
1. Dihydroxyacetone phosphate + NADH => Glycerol 3-phosphate + NAD; catalysed by Glycerol-3-phosphate dehydrogenase [NAD(+)], cytoplasmic (GPD1)
2. Decanoyl-CoA + Glycerol 3-phosphate => Coenzyme A + LysoPA(10:0/0:0); catalysed by Glycerol-3-phosphate acyltransferase (GNPAT), glycerol-3-phosphate acyltransferase
3. LysoPA(10:0/0:0) + Isotetradecanoyl-CoA => Coenzyme A + PA(10:0/i-14:0); catalysed by 1-Acyl-sn-glycerol-3-phosphate acyltransferase (AGPAT1)
4. PA(10:0/i-14:0) + Water => DG(10:0/i-14:0/0:0) + Phosphate; catalysed by Phosphatidate phosphatase
5. DG(10:0/i-14:0/0:0) + Anteisopentadecanoyl-CoA => TG(10:0/i-14:0/a-15:0) + Coenzyme A; catalysed by Diacylglycerol O-acyltransferase

## Proteins
Glycerol-3-phosphate dehydrogenase [NAD(+)], cytoplasmic (GPD1, Q5EA88)

## Metabolites
Anteisopentadecanoyl-CoA; Coenzyme A; Decanoyl-CoA; DG(10:0/i-14:0/0:0); Dihydroxyacetone phosphate; Glycerol 3-phosphate; Hydrogen Ion; Isotetradecanoyl-CoA; LysoPA(10:0/0:0); NAD; NADH; PA(10:0/i-14:0); Phosphate; TG(10:0/i-14:0/a-15:0); Water

## References
PMID 16305752, PMID 16276094, PMID 11860120, PMID 19393038, PMID 11827942, PMID 12077321

Pathway: De Novo Triacylglycerol Biosynthesis TG(10:0/i-14:0/a-15:0) (SMP0158870)